One subsystem of ArabidopsisCoreModel (emilpaulitz/PCM), a genome-scale metabolic model of an organism or community that the file does not name: 3 reactions and 8 genes.

reaction | equation | compartment | EC | gene rule | PMID
TP isomerase | D-Glyceraldehyde 3-phosphate ⇌ Dihydroxyacetone phosphate | cytosol | 5.3.1.1 | CTIMC or TIM | -
FBP aldolase | D-Glyceraldehyde 3-phosphate + Dihydroxyacetone phosphate ⇌ D-Fructose 1,6-bisphosphate | cytosol | 4.1.2.13 | FBA7 or FBA5 or FBA8 or FBA6 or FBA4 | -
FBPase_c | D-Fructose 1,6-bisphosphate + H2O → Orthophosphate + D-Fructose 6-phosphate | cytosol | 3.1.3.11 | CYFBP | -

Genes: CTIMC, TIM, FBA7, FBA5, FBA8, FBA6, FBA4, CYFBP

Subsystem: sucrose synthesis, gluconeogenesis, glycolysis